One subsystem of SRR22360816_bin.25 (ParkinsonLab/Chicken_microbiome), a genome-scale metabolic model of an organism or community that the file does not name: 56 reactions and 3 genes.

1. 2,5-dioxopentanoate:NADP+ 5-oxidoreductase, EC 1.2.1.26
   H2O + NADP + 2,5-Dioxopentanoate ⇌ 2 H+ + NADPH + 2-Oxoglutarate  (cytosol)
   Genes: k141_96311_4222_2729

2. Acetaldehyde:NAD+ oxidoreductase, EC 1.2.1.5
   H2O + NAD + Acetaldehyde → 2 H+ + NADH + Acetate  (cytosol)
   Genes: k141_96311_4138_2714

3. 3-aminopropanal:NAD+ oxidoreductase, EC 1.2.1.5
   2 H+ + NADH + beta-Alanine ⇌ H2O + NAD + 3-Aminopropanal  (cytosol)
   Genes: k141_96311_4210_2717

4. Butanoate:CoA ligase (AMP-forming), EC 6.2.1.3
   ATP + CoA + Butyrate → PPi + H+ + AMP + Butyryl-CoA  (cytosol)

5. Palmitate:CoA ligase (AMP-forming), EC 6.2.1.3
   ATP + CoA + Palmitate → PPi + H+ + AMP + Palmitoyl-CoA  (cytosol)

6. D-Glyceraldehyde:NAD+ oxidoreductase, EC 1.2.1.3, 1.1.1.70
   H2O + NAD + D-Glyceraldehyde → 2 H+ + NADH + Glycerate  (cytosol)
   Genes: k141_96311_4210_2717

7. 4-Aminobutyraldehyde:NAD+ oxidoreductase, EC 1.2.1.3, 1.1.1.70
   H2O + NADP + 4-Aminobutanal → 2 H+ + NADPH + GABA  (cytosol)
   Genes: k141_96311_4210_2717

8. 4-aminobutanal:NAD+ 1-oxidoreductase, EC 1.2.1.3, 1.1.1.70
   H2O + NAD + 4-Aminobutanal → 2 H+ + NADH + GABA  (cytosol)
   Genes: k141_96311_4210_2717

9. Indole-3-acetaldehyde:NAD+ oxidoreductase, EC 1.2.1.3, 1.1.1.70
   H2O + NAD + Indoleacetaldehyde ⇌ 2 H+ + NADH + Indoleacetate  (cytosol)
   Genes: k141_96311_4210_2717

10. 2-Propyn-1-al:NAD+ oxidoreductase, EC 1.2.1.3, 1.1.1.70
   H2O + NAD + 2-Propyn-1-al ⇌ 2 H+ + NADH + Propynoate  (cytosol)
   Genes: k141_96311_4210_2717

11. D-Glucuronolactone:NAD+ oxidoreductase, EC 1.2.1.3, 1.1.1.70
   2 H2O + NAD + Glucurone → 3 H+ + NADH + D-Glucarate  (cytosol)
   Genes: k141_96311_4210_2717

12. 4-Trimethylammoniobutanal:NAD+ 1-oxidoreductase, EC 1.2.1.3, 1.1.1.70
   H2O + NAD + 4-Trimethylammoniobutanal ⇌ 2 H+ + NADH + gamma-butyrobetaine  (cytosol)
   Genes: k141_96311_4210_2717

13. 3,4-Dihydroxyphenylacetaldehyde:NAD+ oxidoreductase, EC 1.2.1.5
   H2O + NAD + Protocatechuatealdehyde ⇌ 2 H+ + NADH + Homoprotocatechuate  (cytosol)
   Genes: k141_96311_4138_2714

14. (S)-Methylmalonate semialdehyde:NAD+ oxidoreductase, EC 1.2.1.3, 1.1.1.70
   H2O + NAD + 3-Oxo-2-methylpropanoate ⇌ 2 H+ + NADH + Methylmalonate  (cytosol)
   Genes: k141_96311_4210_2717

15. Imidazole acetaldehyde:NAD+ oxidoreductase, EC 1.2.1.3, 1.1.1.70
   H2O + NAD + Imidazole acetaldehyde ⇌ 2 H+ + NADH + 4-Imidazoleacetate  (cytosol)
   Genes: k141_96311_4210_2717

16. 3alpha,7alpha-Dihydroxy-5beta-cholestan-26-al:NAD+ oxidoreductase, EC 1.2.1.3, 1.1.1.70
   H2O + NAD + 3alpha,7alpha-Dihydroxy-5beta-cholestan-26-al ⇌ 2 H+ + NADH + 3alpha,7alpha-Dihydroxy-5beta-cholestanate  (cytosol)
   Genes: k141_96311_4210_2717

17. 3,4-Dihydroxymandelaldehyde:NAD+ oxidoreductase, EC 1.2.1.5
   H2O + NAD + 3,4-Dihydroxymandelaldehyde ⇌ 2 H+ + NADH + Dihydroxymandelic acid  (cytosol)
   Genes: k141_96311_4138_2714

18. 3-Methoxy-4-hydroxyphenylglycolaldehyde:NAD+ oxidoreductase, EC 1.2.1.5
   H2O + NAD + 3-Methoxy-4-hydroxyphenylglycolaldehyde ⇌ 2 H+ + NADH + Vanillylmandelic acid  (cytosol)
   Genes: k141_96311_4138_2714

19. 5-Hydroxyindoleacetaldehyde:NAD+ oxidoreductase, EC 1.2.1.3, 1.1.1.70
   H2O + NAD + 5-Hydroxyindoleacetaldehyde ⇌ 2 H+ + NADH + 5-Hydroxyindoleacetate  (cytosol)
   Genes: k141_96311_4210_2717

20. N4-Acetylaminobutanal:NAD+ oxidoreductase, EC 1.2.1.3, 1.1.1.70
   H2O + NAD + N4-Acetylaminobutanal ⇌ 2 H+ + NADH + 4-Acetamidobutanoate  (cytosol)
   Genes: k141_96311_4210_2717

21. Chloroacetaldehyde:NAD+ oxidoreductase, EC 1.2.1.3, 1.1.1.70
   H2O + NAD + 2-Chloroethanal ⇌ 2 H+ + NADH + Chloroacetic acid  (cytosol)
   Genes: k141_96311_4210_2717

22. Aldehyde:NAD+ oxidoreductase, EC 1.2.1.3, 1.1.1.70
   H2O + NAD + Perillaldehyde ⇌ 2 H+ + NADH + Perillic acid  (cytosol)
   Genes: k141_96311_4210_2717

23. FACOAL140(ISO), EC 6.2.1.3
   ATP + CoA + fa1 → PPi + AMP + fa1coa  (cytosol)

24. FACOAL150(anteiso), EC 6.2.1.3
   ATP + CoA + fa4 → PPi + AMP + fa4coa  (cytosol)

25. FACOAL150(ISO), EC 6.2.1.3
   ATP + CoA + fa3 → PPi + AMP + fa3coa  (cytosol)

26. FACOAL160(ISO), EC 6.2.1.3
   ATP + CoA + fa6 → PPi + AMP + fa6coa  (cytosol)

27. FACOAL170(anteiso), EC 6.2.1.3
   ATP + CoA + fa12 → PPi + AMP + fa12coa  (cytosol)

28. FACOAL170(ISO), EC 6.2.1.3
   ATP + CoA + fa11 → PPi + AMP + fa11coa  (cytosol)

29. acyl-coenzyme A ligase, EC 6.2.1.3
   ATP + CoA + Myristic acid → PPi + H+ + AMP + Myristoyl-CoA  (cytosol)

30. fatty-acid-CoA ligase (decanoate transport via vectoral Co-A coupling), EC 6.2.1.3
   ATP [cytosol] + CoA [cytosol] + H+ [extracellular space] + Decanoate [extracellular space] → PPi [cytosol] + 2 H+ [cytosol] + AMP [cytosol] + Decanoyl-CoA [cytosol]

31. fatty-acid-CoA ligase (dodecanoate transport via vectoral Co-A coupling), EC 6.2.1.3
   ATP [cytosol] + CoA [cytosol] + H+ [extracellular space] + ddca [extracellular space] → PPi [cytosol] + 2 H+ [cytosol] + AMP [cytosol] + Lauroyl-CoA [cytosol]

32. fatty-acid-CoA ligase (tetradecanoate transport via vectoral Co-A coupling), EC 6.2.1.3
   ATP [cytosol] + CoA [cytosol] + H+ [extracellular space] + Myristic acid [extracellular space] → PPi [cytosol] + 2 H+ [cytosol] + AMP [cytosol] + Myristoyl-CoA [cytosol]

33. fatty-acid-CoA ligase (tetradecenoate transport via vectoral Co-A coupling), EC 6.2.1.3
   ATP [cytosol] + CoA [cytosol] + H+ [extracellular space] + tetradecenoate [extracellular space] → PPi [cytosol] + H+ [cytosol] + AMP [cytosol] + Tetradecenoyl-CoA [cytosol]

34. fatty-acid-CoA ligase (hexadecanoate transport via vectoral Co-A coupling), EC 6.2.1.3
   ATP [cytosol] + CoA [cytosol] + H+ [extracellular space] + Palmitate [extracellular space] → PPi [cytosol] + 2 H+ [cytosol] + AMP [cytosol] + Palmitoyl-CoA [cytosol]

35. fatty-acid-CoA ligase (hexadecenoate transport via vectoral Co-A coupling), EC 6.2.1.3
   ATP [cytosol] + CoA [cytosol] + H+ [extracellular space] + hexadecenoate [extracellular space] → PPi [cytosol] + H+ [cytosol] + AMP [cytosol] + Hexadecenoyl-CoA [cytosol]

36. fatty-acid-CoA ligase (octadecanoate transport via vectoral Co-A coupling), EC 6.2.1.3
   ATP [cytosol] + CoA [cytosol] + H+ [extracellular space] + ocdca [extracellular space] → PPi [cytosol] + 2 H+ [cytosol] + AMP [cytosol] + strcoa [cytosol]

37. fatty-acid-CoA ligase (octadecenoate transport via vectoral Co-A coupling), EC 6.2.1.3
   ATP [cytosol] + CoA [cytosol] + H+ [extracellular space] + octadecenoate [extracellular space] → PPi [cytosol] + H+ [cytosol] + AMP [cytosol] + Octadecenoyl-CoA [cytosol]

38. fatty-acid-CoA ligase (hexanoate transport via vectoral Co-A coupling), EC 6.2.1.3
   ATP [cytosol] + CoA [cytosol] + H+ [extracellular space] + Hexanoate [extracellular space] → PPi [cytosol] + 2 H+ [cytosol] + AMP [cytosol] + Hexanoyl-CoA [cytosol]

39. fatty-acid-CoA ligase (octanoate transport via vectoral Co-A coupling), EC 6.2.1.3
   ATP [cytosol] + CoA [cytosol] + H+ [extracellular space] + octanoate [extracellular space] → PPi [cytosol] + 2 H+ [cytosol] + AMP [cytosol] + Octanoyl-CoA [cytosol]

40. fatty-acid--CoA ligase (octadecynoate), EC 6.2.1.3
   ATP + CoA + octadecynoate → PPi + AMP + Octadecynoyl-CoA  (cytosol)

41. acyl-coenzyme A ligase, EC 6.2.1.3
   ATP + CoA + ocdca → PPi + H+ + AMP + strcoa  (cytosol)

42. acyl-coenzyme A ligase, EC 6.2.1.3
   ATP + CoA + ddca → PPi + H+ + AMP + Lauroyl-CoA  (cytosol)

43. fatty-acid--CoA ligase (decanoate), peroxisomal, EC 6.2.1.3
   ATP + CoA + Decanoate → PPi + H+ + AMP + Decanoyl-CoA  (cytosol)

44. 1-octanal dehydrogenase (NAD+), EC 1.2.1.3, 1.1.1.70
   H2O + NAD + octanal ⇌ 2 H+ + NADH + octanoate  (cytosol)
   Genes: k141_96311_4210_2717

45. octanoyl-CoA ligase, EC 6.2.1.3
   ATP + CoA + octanoate → PPi + H+ + AMP + Octanoyl-CoA  (cytosol)

46. fatty aldehyde dehydrogenase, EC 1.2.1.3, 1.1.1.70
   H2O + NAD + 1-Octanal ⇌ 2 H+ + NADH + octanoate  (cytosol)
   Genes: k141_96311_4210_2717

47. fatty-acid--CoA ligase (Iso-C16:1), EC 6.2.1.3
   ATP + CoA + Fatty acid (Iso-C16:1) ⇌ PPi + H+ + AMP + Iso-C16:1 CoA  (cytosol)

48. fatty-acid--CoA ligase (anteiso-C17:1), EC 6.2.1.3
   ATP + CoA + Fatty acid (Anteiso-C17:1) ⇌ PPi + H+ + AMP + Anteiso-C17:1 CoA  (cytosol)

49. fatty-acid--CoA ligase (Iso-C17:1), EC 6.2.1.3
   ATP + CoA + Fatty acid (Iso-C17:1) ⇌ PPi + H+ + AMP + Iso-C17:1 CoA  (cytosol)

50. fatty-acid--CoA ligase (Iso-C14:0), EC 6.2.1.3
   ATP + CoA + fa1 → PPi + AMP + Iso-C14:0 CoA  (cytosol)

51. fatty-acid--CoA ligase (anteiso-C15:0), EC 6.2.1.3
   ATP + CoA + fa4 → PPi + AMP + Anteiso-C15:0 CoA  (cytosol)

52. fatty-acid--CoA ligase (Iso-C15:0), EC 6.2.1.3
   ATP + CoA + fa3 → PPi + AMP + Iso-C15:0 CoA  (cytosol)

53. fatty-acid--CoA ligase (Iso-C16:0), EC 6.2.1.3
   ATP + CoA + fa6 → PPi + AMP + Iso-C16:0 CoA  (cytosol)

54. fatty-acid--CoA ligase (Iso-C17:0), EC 6.2.1.3
   ATP + CoA + fa11 → PPi + AMP + Iso-C17:0 CoA  (cytosol)

55. acyl coa transferase (c18:1(c9)), EC 6.2.1.3
   ATP + CoA + Oleate → PPi + H+ + AMP + cis-octadec-9-enoyl-coa  (cytosol)

56. 3-Butyn-1-al:NAD+ oxidoreductase, EC 1.2.1.3, 1.1.1.70
   H2O + NAD + 3-Butyn-1-al ⇌ 2 H+ + NADH + 3-Butynoate  (cytosol)
   Genes: k141_96311_4210_2717

Genes: k141_96311_4222_2729, k141_96311_4138_2714, k141_96311_4210_2717

Subsystem: octane oxidation